One subsystem of Lactobacillus mucosae LM1 (Tjmoutinho/Lactobacillus), a genome-scale metabolic model of Limosilactobacillus mucosae LM1: 9 reactions and 15 genes.
The model file names no subsystems; reactions are grouped by the subsystem or pathway that their identifiers have in BiGG, VMH, KEGG or MetaCyc, so a group may be only a fragment of its pathway.

1. (R)-Lactate:ferricytochrome-c 2-oxidoreductase, EC 1.1.2.4
   2 Cytochrome c3+ + D-Lactate <-> Pyruvate + 2 H+ + 2 Cytochrome c2+  (cytosol)
   Genes: 1130798_._5_._peg_._1032 or 1130798_._5_._peg_._1033 or 1130798_._5_._peg_._558

2. Pyruvate:oxygen 2-oxidoreductase (phosphorylating), EC 1.2.3.3
   O2 + Phosphate + Pyruvate + H+ -> CO2 + H2O2 + Acetylphosphate  (cytosol)
   Genes: 1130798_._5_._peg_._988

3. diphosphate:acetate phosphotransferase, EC 2.7.2.12
   PPi + Acetate <-> Phosphate + Acetylphosphate  (cytosol)
   Genes: 1130798_._5_._peg_._1891

4. (R)-Lactate:NAD+ oxidoreductase, EC 1.1.1.28
   NAD + D-Lactate <-> NADH + Pyruvate + H+  (cytosol)
   Genes: (1130798_._5_._peg_._1032 or 1130798_._5_._peg_._1033 or 1130798_._5_._peg_._558) or (1130798_._5_._peg_._1032 or 1130798_._5_._peg_._1033 or 1130798_._5_._peg_._558)

5. (S)-Lactate:ferricytochrome-c 2-oxidoreductase, EC 1.1.2.3
   2 Cytochrome c3+ + L-Lactate <-> Pyruvate + 2 H+ + 2 Cytochrome c2+  (cytosol)
   Genes: 1130798_._5_._peg_._1090 or 1130798_._5_._peg_._1491 or 1130798_._5_._peg_._2075 or 1130798_._5_._peg_._2155 or 1130798_._5_._peg_._589 or 1130798_._5_._peg_._987

6. oxaloacetate carboxy-lyase (pyruvate-forming), EC 1.1.1.38, 1.1.1.40, 4.1.1.112
   Oxaloacetate + H+ -> CO2 + Pyruvate  (cytosol)
   Genes: 1130798_._5_._peg_._417

7. (S)-malate:NAD+ oxidoreductase (decarboxylating), EC 1.1.1.38, 1.1.1.39
   NAD + L-Malate -> NADH + CO2 + Pyruvate  (cytosol)
   Genes: 1130798_._5_._peg_._687

8. (S)-Malate:NADP+ oxidoreductase(oxaloacetate-decarboxylating), EC 1.1.1.40
   NADP + L-Malate -> NADPH + CO2 + Pyruvate  (cytosol)
   Genes: 1130798_._5_._peg_._2159

9. (S)-lactate acetaldehyde-lyase (formate-forming), EC 4.1.2.36
   L-Lactate <-> Formate + Acetaldehyde  (cytosol)
   Genes: 1130798_._5_._peg_._1233

Genes: 1130798_._5_._peg_._988, 1130798_._5_._peg_._1032, 1130798_._5_._peg_._1033, 1130798_._5_._peg_._558, 1130798_._5_._peg_._417, 1130798_._5_._peg_._1090, 1130798_._5_._peg_._1491, 1130798_._5_._peg_._2075, 1130798_._5_._peg_._2155, 1130798_._5_._peg_._589, 1130798_._5_._peg_._987, 1130798_._5_._peg_._687, 1130798_._5_._peg_._1891, 1130798_._5_._peg_._2159, 1130798_._5_._peg_._1233

Subsystem: Pyruvate metabolism